One subsystem of temp_beforeGIMME (diCenzo-Lab/011_2023_Soybean_FBA), a genome-scale metabolic model of an organism or community that the file does not name: 8 reactions and 18 genes.
The model file names no subsystems; reactions are grouped by the subsystem or pathway that their identifiers have in BiGG, VMH, KEGG or MetaCyc, so a group may be only a fragment of its pathway.

reaction | equation | compartment | EC | gene rule | PMID
Bacteroid_HSK | Bacteroid_atp + Bacteroid_hom__L -> Bacteroid_adp + Bacteroid_h + Bacteroid_phom | cytosol | - | Bacteroid_blr1315 | -
Bacteroid_GLYDHD | Bacteroid_gly + Bacteroid_h + Bacteroid_lpro -> Bacteroid_alpro + Bacteroid_co2 | cytosol | - | Bacteroid_blr5753 | -
Bacteroid_THRS | Bacteroid_h2o + Bacteroid_phom -> Bacteroid_pi + Bacteroid_thr__L | cytosol | - | Bacteroid_bll4777 or Bacteroid_bll7236 or Bacteroid_blr1181 | -
Bacteroid_THRAr | Bacteroid_thr__L -> Bacteroid_acald + Bacteroid_gly | cytosol | - | Bacteroid_bll4016 or Bacteroid_blr5707 | -
Bacteroid_GLYTA | Bacteroid_akg + Bacteroid_gly -> Bacteroid_glu__L + Bacteroid_glx | cytosol | - | Bacteroid_bll6037 or Bacteroid_bll6039 or Bacteroid_blr0373 | -
Bacteroid_PDHc | Bacteroid_dhlpro + Bacteroid_nad -> Bacteroid_h + Bacteroid_lpro + Bacteroid_nadh | cytosol | - | Bacteroid_bll0449 or Bacteroid_bll4778 or Bacteroid_blr3722 or Bacteroid_blr6334 | -
Bacteroid_SERD_L | Bacteroid_ser__L -> Bacteroid_nh3 + Bacteroid_pyr | cytosol | - | Bacteroid_bll1413 or Bacteroid_bll4731 or Bacteroid_bll5902 or Bacteroid_bll6502 | -
Bacteroid_SPT | Bacteroid_pyr + Bacteroid_ser__L -> Bacteroid_ala__L + Bacteroid_hpyr | cytosol | - | Bacteroid_bll6037 or Bacteroid_bll6039 or Bacteroid_blr0373 | -

Genes: Bacteroid_blr5753, Bacteroid_bll6037, Bacteroid_bll6039, Bacteroid_blr0373, Bacteroid_blr1315, Bacteroid_bll0449, Bacteroid_bll4778, Bacteroid_blr3722, Bacteroid_blr6334, Bacteroid_bll1413, Bacteroid_bll4731, Bacteroid_bll5902, Bacteroid_bll6502, Bacteroid_bll4016, Bacteroid_blr5707, Bacteroid_bll4777, Bacteroid_bll7236, Bacteroid_blr1181

Subsystem: bja00260